Cardiolipin Biosynthesis CL(15:0/22:0/24:0/a-25:0) (SMP0300299)

Organism: Mus musculus
Category: Metabolite Pathway / Metabolic

Description:
Cardiolipin (CL) is an important component of the inner mitochondrial membrane where it constitutes about 20% of the total lipid composition. It is essential for the optimal function of numerous enzymes that are involved in mitochondrial energy metabolism (Wikipedia). Cardiolipin biosynthesis occurs mainly in the mitochondria, but there also exists an alternative synthesis route for CDP-diacylglycerol that takes place in the endoplasmic reticulum. This second route may supplement this pathway. All membrane-localized enzymes are coloured dark green in the image. First, dihydroxyacetone phosphate (or glycerone phosphate) from glycolysis is used by the cytosolic enzyme glycerol-3-phosphate dehydrogenase [NAD(+)] to synthesize sn-glycerol 3-phosphate. Second, the mitochondrial outer membrane enzyme glycerol-3-phosphate acyltransferase esterifies an acyl-group to the sn-1 position of sn-glycerol 3-phosphate to form 1-acyl-sn-glycerol 3-phosphate (lysophosphatidic acid or LPA). Third, the enzyme 1-acyl-sn-glycerol-3-phosphate acyltransferase converts LPA into phosphatidic acid (PA or 1,2-diacyl-sn-glycerol 3-phosphate) by esterifying an acyl-group to the sn-2 position of the glycerol backbone. PA is then transferred to the inner mitochondrial membrane to continue cardiolipin synthesis. Fourth, magnesium-dependent phosphatidate cytidylyltransferase catalyzes the conversion of PA into CDP-diacylglycerol. Fifth, CDP-diacylglycerol--glycerol-3-phosphate 3-phosphatidyltransferase synthesizes phosphatidylglycerophosphate (PGP). Sixth, phosphatidylglycerophosphatase and protein-tyrosine phosphatase dephosphorylates PGP to form phosphatidylglycerol (PG). Last, cardiolipin synthase catalyzes the synthesis of cardiolipin by transferring a phosphatidyl group from a second CDP-diacylglycerol to PG. It requires a divalent metal cation cofactor.

Reactions among these elements:
1. Dihydroxyacetone phosphate + NADH => Glycerol 3-phosphate + NAD; catalyst: Glycerol-3-phosphate dehydrogenase [NAD(+)], cytoplasmic (Gpd1)
2. CDP-DG(15:0/15:0) + Glycerol 3-phosphate => PGP(15:0/15:0) + Cytidine monophosphate; catalyst: CDP-diacylglycerol--glycerol-3-phosphate 3-phosphatidyltransferase, mitochondrial

Proteins:
Glycerol-3-phosphate dehydrogenase [NAD(+)], cytoplasmic (Gpd1, P13707); Glycerol-3-phosphate dehydrogenase [NAD(+)], cytoplasmic (Gpd1, Q5DTS5); 1-Acyl-sn-glycerol-3-phosphate acyltransferase epsilon (Agpat5, Q9D1E8); 1-acyl-sn-glycerol-3-phosphate acyltransferase epsilon (Agpat5, Q8CGN6); Phosphatidate cytidylyltransferase 2 (Cds2, Q99L43); Phosphatidate cytidylyltransferase 2 (Cds2, Q6NSU1); CDP-diacylglycerol--glycerol-3-phosphate 3-phosphatidyltransferase, mitochondrial (Pgs1, Q8BHF7); CDP-diacylglycerol--glycerol-3-phosphate 3-phosphatidyltransferase, mitochondrial (Pgs1, Q8R4R7); Phosphatidylglycerophosphatase and protein-tyrosine phosphatase 1 (Ptpmt1, Q66GT5); Phosphatidylglycerophosphatase and protein-tyrosine phosphatase 1 (Ptpmt1, Q9D622); Glycerol-3-phosphate acyltransferase; Cardiolipin synthase

Genes in the diagram:
Gpam, Crls1

Metabolites:
CDP-DG(15:0/15:0); Coenzyme A; Cytidine monophosphate; Cytidine triphosphate; Dihydroxyacetone phosphate; Glycerol 3-phosphate; Hydrogen Ion; LysoPA(15:0/0:0); NAD; NADH; Oleoyl-CoA; PA(15:0/15:0); PG(16:0/16:0); PGP(15:0/15:0); Phosphate; Pyrophosphate; Tetradecanoyl-CoA ; Water

References:
PMID 3027100, PMID 3755721, PMID 3015943, PMID 1721057, PMID 16682971, PMID 16141072